Citric acid cycle in Escherichia coli KTE97
Subsystem of AGORA2 Escherichia coli KTE97, a genome-scale metabolic model of Escherichia coli KTE97, version 2.01. It holds 26 reactions and 46 genes.

- Citrate ⇌ cis-Aconitate + H2O in the cytosol. aconitase (half-reaction A, Citrate hydro-lyase) (EC 4.2.1.3), encoded by WI1_RS22040 or (WI1_RS16640 and WI1_RS16640).
- cis-Aconitate + H2O ⇌ Isocitrate in the cytosol. aconitase (half-reaction B, Isocitrate hydro-lyase) (EC 4.2.1.3), encoded by WI1_RS22040 or (WI1_RS16640 and WI1_RS16640).
- Isocitrate + NAD+ → 2-Oxoglutarate + CO2 + NADH in the cytosol. isocitrate dehydrogenase NAD irreversible, no gene assigned.
- 2-Oxoglutarate + H+ + Thiamine diphosphate → 3-Carboxy-1-hydroxypropyl-ThPP + CO2 in the cytosol. 2-oxoglutarate dehydrogenase (EC 1.2.4.2), encoded by 1169370.3.4152_11.peg or 1169370.3.4153_12.peg or 1169370.3.4154_13.peg or 1169370.3.61_13.peg or 1169370.3.626_11.peg or 1169370.3.627_12.peg.
- 3-Carboxy-1-hydroxypropyl-ThPP + lipoamide ⇌ S-Succinyldihydrolipoamide + Thiamine diphosphate in the cytosol. 3-Carboxy-1-hydroxypropyl-ThPP:lipoamide (EC 1.2.4.2), encoded by 1169370.3.4152_11.peg or 1169370.3.4153_12.peg or 1169370.3.4154_13.peg or 1169370.3.61_13.peg or 1169370.3.626_11.peg or 1169370.3.627_12.peg.
- Isocitrate + NADP+ → 2-Oxoglutarate + CO2 + NADPH in the cytosol. Isocitrate Dehydrogenase (NADP) (EC 1.1.1.42), encoded by 1169370.3.1033_7.peg or 1169370.3.1071_7.peg.
- Isocitrate → glyoxylate + Succinate in the cytosol. Isocitrate lyase (EC 4.1.3.1), encoded by 1169370.3.4097_41.peg.
- FAD + Succinate → FADH2 + Fumarate in the cytosol. succinate dehydrogenase, no gene assigned.
- Fumarate + Menaquinol 8 → Menaquinone 8 + Succinate in the cytosol. fumarate reductase (EC 1.3.99.1), encoded by 1169370.3.4277_26.peg or 1169370.3.4278_24.peg.
- L-malate + Menaquinone 8 → Menaquinol 8 + Oxaloacetate in the cytosol. Malate dehydrogenase (menaquinone 8 as acceptor) (EC 1.1.5.4), encoded by 1169370.3.2189_40.peg.
- L-malate + NAD+ ⇌ H+ + NADH + Oxaloacetate in the cytosol. Malate Dehydrogenase (EC 1.1.1.299, 1.1.1.37), encoded by 1169370.3.2962_38.peg or 1169370.3.3203_38.peg or 1169370.3.4158_38.peg or 1169370.3.698_38.peg.
- ITP(3-) + Oxaloacetate → CO2 + IDP(3-) + Phosphoenolpyruvate in the cytosol. ITP oxaloacetate carboxy lyase adding ITP phosphoenolpyruvate forming, irreversible, encoded by WI1_RS04970.
- Citrate + CoA + H+ ⇌ Acetyl-CoA + H2O + Oxaloacetate in the cytosol. Oxaloacetate synthase, reversible (EC 2.3.3.1, 2.3.3.3, 4.1.3.7), encoded by 1169370.3.619.peg.
- ATP + Oxaloacetate → ADP + CO2 + Phosphoenolpyruvate in the cytosol. phosphoenolpyruvate carboxykinase (EC 4.1.1.49), encoded by WI1_RS06245.
- Menaquinone 8 + Succinate → Fumarate + Menaquinol 8 in the cytosol. succinate dehydrogenase (irreversible) (menaquinone8), encoded by 1169370.3.621_29.peg or 1169370.3.622_33.peg.
- 2-Demethylmenaquinol 8 + Fumarate → 2-Demethylmenaquinone 8 + Succinate in the cytosol. fumarate reductase (EC 1.3.99.1), encoded by 1169370.3.4277_26.peg or 1169370.3.4278_24.peg.
- Ubiquinone-8 + Succinate → Fumarate + Ubiquinol-8 in the cytosol. succinate dehydrogenase (irreversible) (EC 1.3.5.2), encoded by 1169370.3.621_29.peg or 1169370.3.622_33.peg.
- Fumarate + Ubiquinol-8 → Ubiquinone-8 + Succinate in the cytosol. fumarate reductase (EC 1.3.99.1), no gene assigned.
- ATP + CoA + Succinate ⇌ ADP + phosphate + Succinyl-CoA in the cytosol. succinyl-CoA synthetase (ADP-forming) (EC 6.2.1.5), encoded by 1169370.3.4155_21.peg or 1169370.3.4156_20.peg or 1169370.3.628_21.peg or 1169370.3.629_20.peg.
- dihydrolipoamide + Succinyl-CoA → S-Succinyldihydrolipoamide + CoA in the cytosol. succinyl-CoA:enzyme N6-(dihydrolipoyl)lysine S-succinyltransferase, irreversible, encoded by 1169370.3.4152_11.peg or 1169370.3.4153_12.peg or 1169370.3.4154_13.peg or 1169370.3.61_13.peg or 1169370.3.626_11.peg or 1169370.3.627_12.peg.
- Fumarate + H2O ⇌ L-malate in the cytosol. Fumarase (EC 4.2.1.2), encoded by 1169370.3.1501_36.peg or 1169370.3.1502_34.peg or 1169370.3.4244_34.peg or 1169370.3.4263_36.peg.
- FAD + L-malate → FADH2 + Oxaloacetate in the cytosol. (S)-Malate:FAD oxidoreductase, irreversible, encoded by WI1_RS11950 or WP_000758067.1.
- L-malate + Ubiquinone-8 → Oxaloacetate + Ubiquinol-8 in the cytosol. Malate dehydrogenase (ubiquinone 8 as acceptor) (EC 1.1.5.4), encoded by 1169370.3.2189_40.peg.
- L-malate + NAD+ → CO2 + NADH + Pyruvate in the cytosol. malic enzyme (NAD) (EC 1.1.1.38), encoded by WP_000433460.1 or WI1_RS15895.
- Citrate → Acetate + Oxaloacetate in the cytosol. Citrate Lyase (EC 4.1.3.6), encoded by WI1_RS19815 or WI1_RS19820 or WI1_RS19810.
- FADH2 + Ubiquinone-8 ⇌ FAD + Ubiquinol-8 in the cytosol. succinate dehyrdogenase (EC 1.3.99.1), encoded by ((WI1_RS01930 or WI1_RS19375) and (WI1_RS01925 or WI1_RS01680 or WP_000775540.1 or WI1_RS19380)) or WI1_RS19390 or WI1_RS19385.